SRR9274992.asm1 (Gibbons-Lab/2021_microbiome_course_data): Glycine, serine and threonine metabolism
Organism: an organism or community that the file does not name
9 reactions and 8 genes.
The model file names no subsystems; reactions are grouped by the subsystem or pathway that their identifiers have in BiGG, VMH, KEGG or MetaCyc, so a group may be only a fragment of its pathway.

reaction | equation | compartment | EC | gene rule | PMID
ALAS | Glycine + H+ + Succinyl-CoA ⇌ 5-Amino-4-oxopentanoate + CO2 + CoA | cytosol | - | - | -
CHOLD3 | Choline + NADP+ → Betaine aldehyde + H+ + NADPH | cytosol | - | k141_30_51 or k141_8_98 | -
Betaine-aldehyde dehydrogenase | Betaine aldehyde + H2O + NAD+ → Glycine betaine + 2 H+ + NADH | cytosol | 1.2.1.8 | - | -
DABAAT | L-2,4-Diaminobutanoate + 2-Oxoglutarate + H+ → L-Aspartate 4-semialdehyde + L-Glutamate | cytosol | 2.6.1.76 | k141_23_42 | -
Glycine-cleavage complex | Glycine + H+ + Lipoylprotein S2X → S Aminomethyldihydrolipoylprotein CH6NS2X + CO2 | cytosol | 1.4.4.2 | k141_9_8 or (k141_30_3 and k141_9_8) | -
2-Oxobutanoate dehydrogenase, cytosolic | 2-Oxobutanoate + CoA + NAD+ → CO2 + NADH + Propanoyl-CoA | cytosol | - | k141_30_3 or k141_49_99 | -
SERDA | L-Serine → 2-aminoprop-2-enoate + H2O + H+ | cytosol | - | k141_49_41 | -
APDH | 2-aminoprop-2-enoate + H2O + H+ → Ammonium + Pyruvate | cytosol | - | - | -
L-serine ammonia-lyase | L-Serine → H+ + Ammonia + Pyruvate | cytosol | 4.3.1.15, 4.3.1.17, 4.3.1.19 | k141_5_33 | -